Nucleotide salvage pathway in Porphyromonas somerae DSM 23386
Subsystem of AGORA 1.03 Porphyromonas somerae DSM 23386, a genome-scale metabolic model of Porphyromonas somerae DSM 23386. It holds 3 reactions and 2 genes.

- Guanine + 5-Phospho-alpha-D-ribose 1-diphosphate → GMP + Diphosphate in the cytosol. Guanine Phosphoribosyltransferase (EC 2.4.2.22, 2.4.2.7, 2.4.2.8), encoded by g.29662.CDS.1067.
- Hypoxanthine + 5-Phospho-alpha-D-ribose 1-diphosphate → IMP + Diphosphate in the cytosol. Hypoxanthine Phosphoribosyltransferase (Hypoxanthine) (EC 2.4.2.8), encoded by g.29662.CDS.1067.
- 5-Phospho-alpha-D-ribose 1-diphosphate + uracil → Diphosphate + UMP in the cytosol. uracil phosphoribosyltransferase (EC 2.4.2.9), encoded by g.29662.CDS.67 and unknown gene.